A KEGG organism pathway
Organism: Variovorax paradoxus EPS (Prokaryotes > Bacteria > Betaproteobacteria > Variovorax)
Projected from a reference pathway through KEGG orthologs, so not all of it need apply to this organism.

## Reaction sequence 1 (genes listed for only part of it)
1) Hydroxyproline <=> cis-4-Hydroxy-D-proline (R03296, EC 5.1.1.8). Catalysed by 4-hydroxyproline epimerase: Varpa_5949.
2) cis-4-Hydroxy-D-proline => 1-Pyrroline-4-hydroxy-2-carboxylate. cis-4-Hydroxy-D-proline + Acceptor <=> 1-Pyrroline-4-hydroxy-2-carboxylate + Reduced acceptor (R11428, EC 1.5.99.-). Catalysed by D-hydroxyproline dehydrogenase subunit beta: Varpa_5948; D-hydroxyproline dehydrogenase subunit alpha: Varpa_5946; D-hydroxyproline dehydrogenase subunit gamma: Varpa_5947.
3) 1-Pyrroline-4-hydroxy-2-carboxylate => 2,5-Dioxopentanoate. 1-Pyrroline-4-hydroxy-2-carboxylate + H2O <=> 2,5-Dioxopentanoate + Ammonia (R02280, EC 3.5.4.22). Catalysed by 1-pyrroline-4-hydroxy-2-carboxylate deaminase: Varpa_5951.
4) 2,5-Dioxopentanoate => 2-Oxoglutarate. Reaction R00264. No gene is listed for this step.

## Further reactions
  D-Arginine => 5-Guanidino-2-oxopentanoate. D-Arginine + Acceptor + H2O <=> 5-Guanidino-2-oxopentanoate + Ammonia + Reduced acceptor (R11018, EC 1.4.99.6). Catalysed by D-arginine dehydrogenase: Varpa_1705.
  D-Ornithine <=> 5-Amino-2-oxopentanoic acid. D-Ornithine + 2-Oxo acid <=> 5-Amino-2-oxopentanoic acid + D-Amino acid (R02459, EC 2.6.1.21). Catalysed by D-alanine transaminase: Varpa_5516.
  D-Arginine <=> 5-Guanidino-2-oxopentanoate. D-Arginine + 2-Oxo acid <=> 5-Guanidino-2-oxopentanoate + D-Amino acid (R02924, EC 2.6.1.21). Catalysed by D-alanine transaminase: Varpa_5516.
  L-Alanine <=> D-Alanine (R00401, EC 5.1.1.1). Catalysed by alanine racemase: Varpa_0233.
  D-Alanine <=> Pyruvate. D-Alanine + 2-Oxoglutarate <=> Pyruvate + D-Glutamate (R01148, EC 2.6.1.21). Catalysed by D-alanine transaminase: Varpa_5516.
  D-Alanine => D-Alanyl-D-alanine. ATP + 2 D-Alanine <=> ADP + Orthophosphate + D-Alanyl-D-alanine (R01150, EC 6.3.2.4). Catalysed by D-alanine-D-alanine ligase: Varpa_0981.
  D-Alanine <=> Pyruvate. D-Amino acid + Pyruvate <=> 2-Oxo acid + D-Alanine (R01344, EC 2.6.1.21). Catalysed by D-alanine transaminase: Varpa_5516.
  L-Aspartate <=> D-Aspartate (R00491, EC 5.1.1.13). Catalysed by aspartate racemase: Varpa_4370, Varpa_1694.
  D-Glutamine => D-Glutamate. D-Glutamine + H2O <=> D-Glutamate + Ammonia (R01579, EC 3.5.1.2, 3.5.1.38). Catalysed by glutaminase: Varpa_0145; glutamin-(asparagin-)ase: Varpa_5398.
  D-Glutamate => UDP-N-acetylmuramoyl-L-alanyl-D-glutamate. ATP + UDP-N-acetylmuramoyl-L-alanine + D-Glutamate <=> ADP + Orthophosphate + UDP-N-acetylmuramoyl-L-alanyl-D-glutamate (R02783, EC 6.3.2.9). Catalysed by UDP-N-acetylmuramoylalanine--D-glutamate ligase: Varpa_0977.
  L-Glutamate <=> D-Glutamate (R00260, EC 5.1.1.3). Catalysed by glutamate racemase: Varpa_3415.
  D-Serine <=> Pyruvate. D-Serine <=> Pyruvate + Ammonia (R00221, EC 4.3.1.18). Catalysed by D-serine dehydratase: Varpa_1301.
  D-Phenylalanine => Phenylpyruvate. D-Phenylalanine + H2O + Quinone <=> Phenylpyruvate + Ammonia + Hydroquinone (R01374, EC 1.4.5.1). Catalysed by D-amino-acid dehydrogenase: Varpa_3329, Varpa_0770, Varpa_4596, Varpa_1692, Varpa_4249, Varpa_3597.
  D-Phenylalanine <=> Phenylpyruvate. D-Phenylalanine + 2-Oxoglutarate <=> Phenylpyruvate + D-Glutamate (R01582, EC 2.6.1.21). Catalysed by D-alanine transaminase: Varpa_5516.
  LL-2,6-Diaminoheptanedioate <=> meso-2,6-Diaminoheptanedioate (R02735, EC 5.1.1.7). Catalysed by diaminopimelate epimerase: Varpa_0959.
  meso-2,6-Diaminoheptanedioate => L-Lysine. meso-2,6-Diaminoheptanedioate <=> L-Lysine + CO2 (R00451, EC 4.1.1.20). Catalysed by diaminopimelate decarboxylase: Varpa_1222.
  D-Lysine => 6-Amino-2-oxohexanoate. D-Lysine + 2-Oxo acid <=> 6-Amino-2-oxohexanoate + D-Amino acid (R02851, EC 2.6.1.21). Catalysed by D-alanine transaminase: Varpa_5516.

This pathway is D-Amino acid metabolism - Variovorax paradoxus EPS.
KEGG pathway vpe00470
Class: Metabolism > Metabolism of other amino acids
